One subsystem of Recon3D_consistent (saracardoso/Metabolic_Models), a genome-scale metabolic model of Homo sapiens: 33 reactions and 56 genes.
The model file names no subsystems; reactions are grouped by the subsystem or pathway that their identifiers have in BiGG, VMH, KEGG or MetaCyc, so a group may be only a fragment of its pathway.

- Ethanol + NADP+ → Acetaldehyde + H+ + NADPH in the cytosol. Alcohol dehydrogenase (ethanol, NADP) (EC 1.1.1.71, 1.1.1.21, 1.1.1.2, 1.1.1.1, 1.1.1.184), encoded by AKR1A1 or AKR1A1. KEGG R00746; MetaNetX MNXR95726.
- Acetaldehyde + H2O + NAD+ → Acetate + 2 H+ + NADH in the mitochondria. Aldehyde dehydrogenase  acetylaldehyde  NAD   mitochondrial (EC 1.2.1.3, 1.2.1.5), encoded by ALDH1B1 or ALDH2. Rhea 25294, 25297; KEGG R00710; MetaNetX MNXR95749.
- CoA + NAD+ + Pyruvate → Acetyl-CoA + CO2 + NADH in the mitochondria. Pyruvate dehydrogenase (EC 1.8.1.4, 1.2.1.51, 1.2.4.1, 2.3.1.12), encoded by (DLD and PDHX and PDHA2 and PDHB and DLAT) or (DLD and PDHX and PDHA1 and PDHB and DLAT). Rhea 28043, 28045; KEGG R00209; MetaNetX MNXR102425.
- Glycerol 3-phosphate + NAD+ ⇌ Dihydroxyacetone phosphate + H+ + NADH in the peroxisome/glyoxysome. Sn-Glycerol-3-phosphate:NAD+ 2-oxidoreductase Glycerophospholipid metabolism EC:1.1.1.8 (EC 1.1.1.94), encoded by GPD1. Rhea 11092, 11093; KEGG R00842; MetaNetX MNXR99876.
- D-Glucose + ITP → D-Glucose 6-phosphate + H+ + IDP in the cytosol. Glycolysis / Glyconeogenesis EC:2.7.1.1, encoded by GCK or HK1 or HK2 or HK3. KEGG R00725; MetaNetX MNXR105324.
- Beta-D-Glucose-6-Phosphate ⇌ D-Glucose 6-phosphate in the cytosol. Alpha-D-Glucose 6-Phosphate Ketol-Isomerase, encoded by GPI.
- D-Glucose 6-phosphate ⇌ D-Fructose 6-phosphate in the cytosol. Glucose-6-phosphate isomerase (EC 5.3.1.9), encoded by GPI. MetaNetX MNXR102535.
- ATP + D-Fructose 6-phosphate → ADP + D-Fructose 1,6-bisphosphate + H+ in the cytosol. Phosphofructokinase (EC 2.7.1.11), encoded by PFKP or PFKL or (PFKP and PFKL) or (PFKP and PFKM) or PFKM or (PFKP and PFKL) or PFKL or (PFKL and PFKM) or (PFKM and PFKL). Rhea 16111, 16109; MetaNetX MNXR102507.
- D-Fructose 1,6-bisphosphate ⇌ Dihydroxyacetone phosphate + Glyceraldehyde 3-phosphate in the cytosol. Fructose-bisphosphate aldolase (EC 4.1.2.13), encoded by ALDOA or ALDOA or ALDOA or ALDOC or ALDOB. Rhea 14729, 14732; KEGG R01068; MetaNetX MNXR99459.
- Dihydroxyacetone phosphate ⇌ Glyceraldehyde 3-phosphate in the cytosol. Triose-phosphate isomerase (EC 5.3.1.1), encoded by TPI1 or TPI1P2. Rhea 18587, 18588; KEGG R01015; MetaNetX MNXR104918.
- Glyceraldehyde 3-phosphate + NAD+ + Phosphate ⇌ 3-Phospho-D-glyceroyl phosphate + H+ + NADH in the cytosol. Glyceraldehyde-3-phosphate dehydrogenase (EC 1.2.1.12, 1.2.1.59), encoded by GAPDH or GAPDHS. Rhea 10303, 10300; KEGG R01061; MetaNetX MNXR100040.
- 3-Phospho-D-glyceroyl phosphate + H2O → 3-Phospho-D-glycerate + H+ + Phosphate in the cytosol. Acylphosphatase (EC 3.6.1.7), encoded by RWDD2A or ACYP2 or ACYP1 or ACYP1. KEGG R01515; MetaNetX MNXR95410.
- D-Glycerate 2-phosphate ⇌ 3-Phospho-D-glycerate in the cytosol. Phosphoglycerate mutase (EC 5.4.2.1, 5.4.2.11, 5.4.2.12), encoded by BPGM or PGAM1 or PGAM2 or PGAM2 or BPGM. Rhea 15902, 15903; KEGG R01518; MetaNetX MNXR102547.
- 3-Phospho-D-glycerate + ATP ⇌ 3-Phospho-D-glyceroyl phosphate + ADP in the cytosol. Phosphoglycerate kinase (EC 2.7.2.3), encoded by PGK1 or MIA3 or PGK2. Rhea 14801, 14804; KEGG R01512; MetaNetX MNXR102538.
- 3-Phospho-D-glyceroyl phosphate ⇌ 2 3 Disphospho D glycerate + H+ in the cytosol. Diphosphoglyceromutase (EC 5.4.2.4), encoded by BPGM or PGAM1 or PGAM2 or PGAM2 or BPGM. Rhea 17767, 17766; KEGG R01662; MetaNetX MNXR107112.
- 2 3 Disphospho D glycerate + H2O → 3-Phospho-D-glycerate + Phosphate in the cytosol. Diphosphoglycerate phosphatase, encoded by BPGM or PGAM1 or PGAM2 or PGAM2 or BPGM. Rhea 21907, 21906; MetaNetX MNXR126095.
- D-Fructose 1,6-bisphosphate + H2O → D-Fructose 6-phosphate + Phosphate in the cytosol. Fructose-bisphosphatase (EC 3.1.3.11), encoded by FBP1 or FBP2. Rhea 11067, 11065; MetaNetX MNXR99465.
- Beta-D-Glucose-6-Phosphate ⇌ D-Fructose 6-phosphate in the cytosol. Beta-D-Glucose 6-Phosphate Ketol-Isomerase, encoded by GPI.
- DATP + D-Glucose → DADP + D-Glucose 6-phosphate + H+ in the cytosol. Glycolysis / Glyconeogenesis EC:2.7.1.1 (EC 2.7.1.2), encoded by GCK or HK1 or HK2 or HK3. KEGG R01139; MetaNetX MNXR105325.
- L-Malate + NAD+ ⇌ H+ + NADH + Oxaloacetate in the peroxisome/glyoxysome. Malate dehydrogenase  peroxisomal (EC 1.1.1.37, 1.1.1.299), no gene assigned. Rhea 21432, 21433; KEGG R00342; MetaNetX MNXR101439.
- Ethanol + Hydrogen peroxide → Acetaldehyde + 2 H2O in the peroxisome/glyoxysome. Catalase A, peroxisomal (ethanol) (EC 1.11.1.6), encoded by CAT. MetaNetX MNXR96457.
- Ethanol + H+ + NADPH + O2 → Acetaldehyde + 2 H2O + NADP+ in the cytosol. Ethanol monooxygenase, encoded by CYP2E1. MetaNetX MNXR97979.
- D-Glycerate 2-phosphate ⇌ H2O + Phosphoenolpyruvate in the cytosol. Enolase (EC 4.2.1.11), encoded by ENO1 or ENO3 or ENO3 or ENO2. Rhea 10166, 10165; KEGG R00658; MetaNetX MNXR97932.
- ADP + H+ + Phosphoenolpyruvate → ATP + Pyruvate in the cytosol. Pyruvate kinase (EC 2.7.1.40), encoded by PKM or PKLR or PKM or PKLR or PKM. Rhea 18160, 18159; KEGG R00200; MetaNetX MNXR103371.
- L-Lactate + NAD+ ⇌ H+ + NADH + Pyruvate in the cytosol. L-lactate dehydrogenase (EC 1.1.1.27), encoded by (LDHB and LDHA) or LDHAL6A or LDHC or LDHA or LDHC or UEVLD or LDHB or LDHAL6B. Rhea 23447, 23445; KEGG R00703; MetaNetX MNXR101040.
- ATP + D-Glucose → ADP + D-Glucose 6-phosphate + H+ in the cytosol. Hexokinase (D-glucose:ATP) (EC 2.7.1.1, 2.7.1.2), encoded by HK1 or HKDC1 or GCK or HK1 or HK2 or GCK or HK1 or GCK or HK1 or HK3 or HK1. Rhea 17827, 17828; KEGG R00299; MetaNetX MNXR100612.
- FAD [mitochondria] + Glycerol 3-phosphate [cytosol] → Dihydroxyacetone phosphate [cytosol] + FADH2 [mitochondria]. Glycerol-3-phosphate dehydrogenase (FAD), mitochondrial (EC 1.1.99.5), encoded by GPD2. MetaNetX MNXR99878.
- GTP + Oxaloacetate → CO2 + GDP + Phosphoenolpyruvate in the cytosol. Phosphoenolpyruvate carboxykinase (GTP) (EC 4.1.1.32), encoded by PCK1. Rhea 10388, 10389; KEGG R00431; MetaNetX MNXR102487.
- GTP + Oxaloacetate → CO2 + GDP + Phosphoenolpyruvate in the mitochondria. Phosphoenolpyruvate carboxykinase (GTP) (EC 4.1.1.32), encoded by PCK2 or PCK1. Rhea 10388, 10389; KEGG R00431; MetaNetX MNXR102487.
- L-Lactate + NAD+ ⇌ H+ + NADH + Pyruvate in the peroxisome/glyoxysome. (S)-Lactate:NAD+ oxidoreductase Glycolysis / Gluconeogenesis / Pyruvate metabolism EC:1.1.1.27, encoded by LDHB or LDHA or LDHC. Rhea 23447, 23445; KEGG R00703; MetaNetX MNXR101040.
- S-Acetyldihydrolipoamide + CoA → Acetyl-CoA + Dihydrolipoamide in the mitochondria. Acetyl-CoA:enzyme N6-(dihydrolipoyl)lysine S-acetyltransferase Glycolysis / Gluconeogenesis / Alanine and aspartate metabolism / Pyruvate metabolism EC:2.3.1.12 (EC 2.3.1.168), encoded by DLAT. MetaNetX MNXR102430.
- Carbamoyl phosphate + D-Glucose + H+ → CO2 + D-Glucose 6-phosphate + Ammonium in the endoplasmic reticulum. Carbamoyl phosphate phosphotransferase, endoplasmic reticulum, encoded by G6PC1 or G6PC2 or G6PC3. MetaNetX MNXR96484.
- D-Glucose 6-phosphate + H2O → D-Glucose + Phosphate in the endoplasmic reticulum. Glucose-6-phosphate phosphatase, edoplasmic reticular (EC 3.1.3.9, 3.1.3.58), encoded by G6PC2 or G6PC1 or G6PC3. Rhea 16691, 16689; KEGG R00303; MetaNetX MNXR99912.

Subsystem: Glycolysis / Gluconeogenesis